One subsystem of 487514.18 (emmamglass/ProbioticsAndWomensHealth), a genome-scale metabolic model of Mycobacterium kyorinense: 9 reactions and 7 genes.
The model file names no subsystems; reactions are grouped by the subsystem or pathway that their identifiers have in BiGG, VMH, KEGG or MetaCyc, so a group may be only a fragment of its pathway.
The model names genes by KEGG entries, such as mtu:Rv1295. These are probably homologs, not this organism's own genes.

1. O-Phospho-4-hydroxy-L-threonine phospho-lyase (adding water), EC 4.2.3.1
   4-(Phosphonooxy)-threonine + H2O => 4-Hydroxy-L-threonine + Phosphate  (cytosol)
   Genes: mtu:Rv1295

2. PYRIDOXINE-4-DEHYDROGENASE-RXN, EC 1.1.1.65
   Pyridoxol + NADP <=> Pyridoxal + NADPH + H+  (cytosol)
   Genes: noa:BKM31_09400 or mhad:B586_14025 or mmal:CKJ54_21345

3. 1.4.3.5 (Plastidal)
   Pyridoxine phosphate + O2 => Pyridoxal phosphate + H2O2  (cytosol)
   Genes: mxe:MYXE_11910

4. 1.4.3.5 (Plastidal)
   Pyridoxamine phosphate + H2O + O2 => NH3 + Pyridoxal phosphate + H2O2  (cytosol)
   Genes: mxe:MYXE_11910

5. Pyridoxine:oxygen oxidoreductase (deaminating), EC 1.1.3.12, 1.4.3.5
   O2 + Pyridoxol => H2O2 + Pyridoxal  (cytosol)
   Genes: mxe:MYXE_11910

6. Pyridoxamine:oxygen oxidoreductase (deaminating), EC 1.4.3.5
   PM + H2O + O2 => NH3 + H2O2 + Pyridoxal  (cytosol)
   Genes: mxe:MYXE_11910

7. O-Phospho-4-hydroxy-L-threonine:2-oxoglutarate aminotransferase, EC 2.6.1.52
   4-(Phosphonooxy)-threonine + 2-Oxoglutarate <=> 2-Oxo-3-hydroxy-4-phosphobutanoate + L-Glutamate  (cytosol)
   Genes: mxe:MYXE_11860

8. NAD-dependent threonine 4-phosphate dehydrogenase, EC 1.1.1.262
   NAD + 4-(Phosphonooxy)-threonine <=> 2-Amino-3-oxo-4-phosphonooxybutyrate + NADH + H+  (cytosol)
   Genes: rhj:HZY79_12550

9. rxn05116
   H+ + 2-Amino-3-oxo-4-phosphonooxybutyrate => 3-Amino-2-oxopropyl phosphate + CO2  (cytosol)
   Genes: rhj:HZY79_12550

Genes: mtu:Rv1295, noa:BKM31_09400, mhad:B586_14025, mmal:CKJ54_21345, mxe:MYXE_11910, mxe:MYXE_11860, rhj:HZY79_12550

Subsystem: Vitamin B6 metabolism